KBase model GCF_000980835.1: Ubiquinone and other terpenoid-quinone biosynthesis
Organism: Corynebacterium kutscheri
15 reactions and 6 genes.
The model file names no subsystems; reactions are grouped by the subsystem or pathway that their identifiers have in BiGG, VMH, KEGG or MetaCyc, so a group may be only a fragment of its pathway.

1. L-Tyrosine:2-oxoglutarate aminotransferase, EC 2.6.1.1, 2.6.1.5, 2.6.1.57
   2-Oxoglutarate + L-Tyrosine <-> L-Glutamate + p-hydroxyphenylpyruvate  (cytosol)
   Genes: UL82_RS06635
   KEGG R00734

2. Chorismate hydroxymutase, EC 5.4.4.2, 5.4.99.6
   Chorismate <-> Isochorismate  (cytosol)
   Genes: UL82_RS04130
   KEGG R01717

3. 2-succinyl-5-enolpyruvyl-6-hydroxy-3-cyclohexene-1-carboxylate synthase, EC 2.2.1.9
   2-Oxoglutarate + H+ + Isochorismate -> CO2 + 2-Succinyl-5-enolpyruvyl-6-hydroxy-3-cyclohexene-1-carboxylate  (cytosol)
   Genes: UL82_RS01320
   KEGG R08165

4. 2-succinyl-6-hydroxy-2,4-cyclohexadiene-1-carboxylate synthase, EC 4.2.99.20
   2-Succinyl-5-enolpyruvyl-6-hydroxy-3-cyclohexene-1-carboxylate -> Pyruvate + SHCHC  (cytosol)
   KEGG R08166

5. (1R,6R)-6-hydroxy-2-succinylcyclohexa-2,4-diene-1-carboxylate hydrolyase (2-succinylbenzoate-forming), EC 4.2.1.113
   SHCHC -> H2O + Succinylbenzoate  (cytosol)
   Genes: UL82_RS01315
   KEGG R04031

6. O-Succinylbenzoate:CoA ligase (AMP-forming), EC 6.2.1.26
   ATP + CoA + Succinylbenzoate -> PPi + AMP + H+ + Succinylbenzoyl-CoA  (cytosol)
   Genes: UL82_RS01305
   KEGG R04030

7. O-Succinylbenzoyl-CoA 1,4-dihydroxy-2-naphthoate-lyase, EC 4.1.3.36
   Succinylbenzoyl-CoA -> CoA + 1-4-Dihydroxy-2-naphthoate  (cytosol)
   Genes: UL82_RS01310
   KEGG R04150

8. 4-(2-carboxyphenyl)-4-oxobutanoyl-CoA dehydratase (cyclizing), EC 4.1.3.36
   H+ + Succinylbenzoyl-CoA -> H2O + 1,4-Dihydroxy-2-naphthoyl-CoA  (cytosol)
   Genes: UL82_RS01310
   KEGG R07263

9. rxn03397_c0, EC 2.1.1.201
   S-Adenosyl-L-methionine + 2-Octaprenyl-6-methoxy-1,4-benzoquinone -> S-Adenosyl-homocysteine + H+ + 2-Octaprenyl-3-methyl-6-methoxy-1,4-benzoquinone  (cytosol)
   KEGG R04990

10. 2-Octaprenyl-3-methyl-6-methoxy-1,4-benzoquinone ,NADPH2:oxygen oxidoreductase, EC 1.14.13.-
   NADPH + O2 + H+ + 2-Octaprenyl-3-methyl-6-methoxy-1,4-benzoquinone -> H2O + NADP + 2-Octaprenyl-3-methyl-5-hydroxy-6-methoxy-1,4-benzoquinone  (cytosol)
   KEGG R06146

11. 3-demethylubiquinone-9 3-o-methyltransferase, EC 2.1.1.64
   S-Adenosyl-L-methionine + 2-Octaprenyl-3-methyl-5-hydroxy-6-methoxy-1,4-benzoquinone -> S-Adenosyl-homocysteine + H+ + Ubiquinone-8  (cytosol)
   KEGG R05614

12. S-adenosyl-L-methionine:3-(all-trans-octaprenyl)benzene-1,2-diol 2-O-methyltransferase, EC 2.1.1.222
   S-Adenosyl-L-methionine + 2-Octaprenyl-6-hydroxyphenol -> S-Adenosyl-homocysteine + H+ + 2-Octaprenyl-6-methoxyphenol  (cytosol)
   KEGG R04988

13. chorismate pyruvate-lyase (4-hydroxybenzoate-forming), EC 4.1.3.40
   Chorismate -> Pyruvate + 4-Hydroxybenzoate  (cytosol)
   KEGG R01302

14. all-trans-octaprenyl-diphosphate:4-hydroxybenzoate 3-octaprenyltransferase, EC 2.5.1.-, 2.5.1.39
   4-Hydroxybenzoate + Farnesylfarnesylgeraniol -> PPi + H+ + 3-Octaprenyl-4-hydroxybenzoate  (cytosol)
   KEGG R05615

15. 3-octaprenyl-4-hydroxybenzoate carboxy-lyase, EC 4.1.1.-
   H+ + 3-Octaprenyl-4-hydroxybenzoate -> CO2 + 2-Octaprenylphenol  (cytosol)
   KEGG R04986

Genes: UL82_RS01310, UL82_RS06635, UL82_RS01320, UL82_RS01305, UL82_RS04130, UL82_RS01315